fatty acid beta-oxidation II (peroxisome) in Penicillium nalgiovense
Subsystem of Penicillium nalgiovense (RamanLab/Metabolic-Modelling-of-the-ISS-Microbiome), a genome-scale metabolic model of Penicillium nalgiovense. It holds 5 reactions and 1 gene.
The model file names no subsystems; reactions are grouped by the subsystem or pathway that their identifiers have in BiGG, VMH, KEGG or MetaCyc, so a group may be only a fragment of its pathway.

- strcoa + O2 -> (2E)-Octadecenoyl-CoA + H2O2 in the compartment x0. peroxisomal fatty-acyl coenzyme A oxidase (EC 1.3.3.6), encoded by PENNAL_c0052G08444.
- Lauroyl-CoA + O2 -> (2E)-Dodecenoyl-CoA + H2O2 in the compartment x0. peroxisomal fatty-acyl coenzyme A oxidase (EC 1.3.3.6), encoded by PENNAL_c0052G08444.
- Myristoyl-CoA + O2 -> (2E)-Tetradecenoyl-CoA + H2O2 in the compartment x0. peroxisomal fatty-acyl coenzyme A oxidase (EC 1.3.3.6), encoded by PENNAL_c0052G08444.
- Palmitoyl-CoA + O2 -> (2E)-Hexadecenoyl-CoA + H2O2 in the compartment x0. peroxisomal fatty-acyl coenzyme A oxidase (EC 1.3.3.6), encoded by PENNAL_c0052G08444.
- Decanoyl-CoA + O2 -> (2E)-Decenoyl-CoA + H2O2 in the compartment x0. peroxisomal fatty-acyl coenzyme A oxidase (EC 1.3.3.6), encoded by PENNAL_c0052G08444.